Cardiolipin Biosynthesis CL(18:1(9Z)/18:0/18:0/20:3(11Z,14Z,17Z)) (SMP0291894)

Organism: Mus musculus
Category: Metabolite Pathway / Metabolic

Summary:
Cardiolipin (CL) is an important component of the inner mitochondrial membrane where it constitutes about 20% of the total lipid composition. It is essential for the optimal function of numerous enzymes that are involved in mitochondrial energy metabolism (Wikipedia). Cardiolipin biosynthesis occurs mainly in the mitochondria, but there also exists an alternative synthesis route for CDP-diacylglycerol that takes place in the endoplasmic reticulum. This second route may supplement this pathway. All membrane-localized enzymes are coloured dark green in the image. First, dihydroxyacetone phosphate (or glycerone phosphate) from glycolysis is used by the cytosolic enzyme glycerol-3-phosphate dehydrogenase [NAD(+)] to synthesize sn-glycerol 3-phosphate. Second, the mitochondrial outer membrane enzyme glycerol-3-phosphate acyltransferase esterifies an acyl-group to the sn-1 position of sn-glycerol 3-phosphate to form 1-acyl-sn-glycerol 3-phosphate (lysophosphatidic acid or LPA). Third, the enzyme 1-acyl-sn-glycerol-3-phosphate acyltransferase converts LPA into phosphatidic acid (PA or 1,2-diacyl-sn-glycerol 3-phosphate) by esterifying an acyl-group to the sn-2 position of the glycerol backbone. PA is then transferred to the inner mitochondrial membrane to continue cardiolipin synthesis. Fourth, magnesium-dependent phosphatidate cytidylyltransferase catalyzes the conversion of PA into CDP-diacylglycerol. Fifth, CDP-diacylglycerol--glycerol-3-phosphate 3-phosphatidyltransferase synthesizes phosphatidylglycerophosphate (PGP). Sixth, phosphatidylglycerophosphatase and protein-tyrosine phosphatase dephosphorylates PGP to form phosphatidylglycerol (PG). Last, cardiolipin synthase catalyzes the synthesis of cardiolipin by transferring a phosphatidyl group from a second CDP-diacylglycerol to PG. It requires a divalent metal cation cofactor.

Reactions among these elements:
1. Dihydroxyacetone phosphate + NADH => Glycerol 3-phosphate + NAD; catalysed by Glycerol-3-phosphate dehydrogenase [NAD(+)], cytoplasmic (Gpd1)
2. Oleoyl-CoA + Glycerol 3-phosphate => Coenzyme A + LysoPA(18:1(9Z)/0:0); catalysed by Glycerol-3-phosphate acyltransferase (Gpam), glycerol-3-phosphate acyltransferase
3. LysoPA(18:1(9Z)/0:0) + Stearoyl-CoA => PA(18:1(9Z)/18:0) + Coenzyme A; catalysed by 1-Acyl-sn-glycerol-3-phosphate acyltransferase epsilon (Agpat5)
4. Cytidine triphosphate + PA(18:1(9Z)/18:0) => Pyrophosphate + CDP-DG(18:1(9Z)/18:0); catalysed by Phosphatidate cytidylyltransferase 2 (Cds2)
5. CDP-DG(18:1(9Z)/18:0) + Glycerol 3-phosphate => PGP(18:1(9Z)/18:0) + Cytidine monophosphate; catalysed by CDP-diacylglycerol--glycerol-3-phosphate 3-phosphatidyltransferase, mitochondrial (Pgs1)

Proteins:
Glycerol-3-phosphate dehydrogenase [NAD(+)], cytoplasmic (Gpd1, P13707); Glycerol-3-phosphate dehydrogenase [NAD(+)], cytoplasmic (Gpd1, Q5DTS5); 1-Acyl-sn-glycerol-3-phosphate acyltransferase epsilon (Agpat5, Q9D1E8); 1-acyl-sn-glycerol-3-phosphate acyltransferase epsilon (Agpat5, Q8CGN6); Phosphatidate cytidylyltransferase 2 (Cds2, Q99L43); Phosphatidate cytidylyltransferase 2 (Cds2, Q6NSU1); CDP-diacylglycerol--glycerol-3-phosphate 3-phosphatidyltransferase, mitochondrial (Pgs1, Q8BHF7); CDP-diacylglycerol--glycerol-3-phosphate 3-phosphatidyltransferase, mitochondrial (Pgs1, Q8R4R7); Phosphatidylglycerophosphatase and protein-tyrosine phosphatase 1 (Ptpmt1, Q66GT5); Phosphatidylglycerophosphatase and protein-tyrosine phosphatase 1 (Ptpmt1, Q9D622); Glycerol-3-phosphate acyltransferase; Cardiolipin synthase

Genes in the diagram:
Gpam, Crls1

Metabolites:
CDP-DG(18:1(9Z)/18:0); Coenzyme A; Cytidine monophosphate; Cytidine triphosphate; Dihydroxyacetone phosphate; Glycerol 3-phosphate; Hydrogen Ion; LysoPA(18:1(9Z)/0:0); NAD; NADH; Oleoyl-CoA; PA(18:1(9Z)/18:0); PG(16:0/16:0); PGP(18:1(9Z)/18:0); Phosphate; Pyrophosphate; Stearoyl-CoA; Water

References:
PMID 3027100, PMID 3755721, PMID 3015943, PMID 1721057, PMID 16682971, PMID 16141072